KBase model GCF_000317495.1: Inorganic Ion Transport and Metabolism
Organism: Crinalium epipsammum PCC 9333
9 reactions and 26 genes.
The model file names no subsystems; reactions are grouped by the subsystem or pathway that their identifiers have in BiGG, VMH, KEGG or MetaCyc, so a group may be only a fragment of its pathway.

1. nitrite transport in via proton symport, reversible
   H+ [extracellular space] + Nitrite [extracellular space] ⇌ H+ [cytosol] + Nitrite [cytosol]
   Genes: CRI9333_RS17950

2. Cadmium-translocating P-type ATPase, EC 3.6.3.3, 3.6.3.46, 3.A.3.-.-
   H2O [cytosol] + ATP [cytosol] + Cd2+ [cytosol] → ADP [cytosol] + Phosphate [cytosol] + H+ [cytosol] + Cd2+ [extracellular space]
   Genes: CRI9333_RS12765 and CRI9333_RS10665

3. phosphate-transporting ATPase, EC 3.6.3.27, 3.A.1.7.-, 7.3.2.1
   H2O [cytosol] + ATP [cytosol] + Phosphate [extracellular space] ⇌ ADP [cytosol] + 2 Phosphate [cytosol] + H+ [cytosol]
   Genes: CRI9333_RS03665 and CRI9333_RS03670 and CRI9333_RS10200 and CRI9333_RS20890 and CRI9333_RS15020 and CRI9333_RS20895 and CRI9333_RS20900 and CRI9333_RS15015 and CRI9333_RS15010 and CRI9333_RS03660 and CRI9333_RS15005 and CRI9333_RS03655 and CRI9333_RS20905

4. zinc transport via ABC system, EC 3.A.1.15.-, 7.2.2.s
   H2O [cytosol] + ATP [cytosol] + Zn2+ [extracellular space] → ADP [cytosol] + Phosphate [cytosol] + Zn2+ [cytosol] + H+ [cytosol]
   Genes: CRI9333_RS16075 and CRI9333_RS11095 and CRI9333_RS06635

5. K(+)-importing ATPase, EC 3.6.3.10, 3.6.3.12, 7.2.2.d
   H2O [cytosol] + ATP [cytosol] + K+ [extracellular space] → ADP [cytosol] + Phosphate [cytosol] + H+ [cytosol] + K+ [cytosol]
   Genes: CRI9333_RS06080 or CRI9333_RS06075 or CRI9333_RS06090

6. sulfate-transporting ATPase, EC 3.6.3.25
   H2O [cytosol] + ATP [cytosol] + Sulfate [extracellular space] → ADP [cytosol] + Phosphate [cytosol] + Sulfate [cytosol] + H+ [cytosol]
   Genes: CRI9333_RS00735 and CRI9333_RS00730 and CRI9333_RS05565 and CRI9333_RS00725

7. ATP phosphohydrolase (ferric-ion-transporting), EC 3.6.3.30, 7.2.2.e
   H2O [cytosol] + ATP [cytosol] + fe3 [extracellular space] → ADP [cytosol] + Phosphate [cytosol] + H+ [cytosol] + fe3 [cytosol]

8. Mercury (Hg+2) ABC transporter
   H2O [cytosol] + ATP [cytosol] + Hg2+ [cytosol] → ADP [cytosol] + Phosphate [cytosol] + H+ [cytosol] + Hg2+ [extracellular space]
   Genes: CRI9333_RS12765 and CRI9333_RS10665

9. thiosulfate transport via ABC system, EC 3.6.3.25, 7.3.2.d
   H2O [cytosol] + ATP [cytosol] + H2S2O3 [extracellular space] → ADP [cytosol] + Phosphate [cytosol] + H+ [cytosol] + H2S2O3 [cytosol]
   Genes: CRI9333_RS00725 or CRI9333_RS05565

Genes: CRI9333_RS17950, CRI9333_RS12765, CRI9333_RS10665, CRI9333_RS03665, CRI9333_RS03670, CRI9333_RS10200, CRI9333_RS20890, CRI9333_RS15020, CRI9333_RS20895, CRI9333_RS20900, CRI9333_RS15015, CRI9333_RS15010, CRI9333_RS03660, CRI9333_RS15005, CRI9333_RS03655, CRI9333_RS20905, CRI9333_RS16075, CRI9333_RS11095, CRI9333_RS06635, CRI9333_RS06080, CRI9333_RS06075, CRI9333_RS06090, CRI9333_RS00735, CRI9333_RS00730, CRI9333_RS05565, CRI9333_RS00725